Fatty acid synthesis in an organism or community that the file does not name
Subsystem of SRR9219873.asm1 (Gibbons-Lab/2021_microbiome_course_data), a genome-scale metabolic model of an organism or community that the file does not name. It holds 4 reactions and 7 genes.
The model file names no subsystems; reactions are grouped by the subsystem or pathway that their identifiers have in BiGG, VMH, KEGG or MetaCyc, so a group may be only a fragment of its pathway.

reaction | equation | compartment | EC | gene rule | PMID
FASC141ACP: Fatty acid biosynthesis (n-C14:1) | Dodecanoyl-ACP (n-C12:0ACP) + 2 H+ + Malonyl-[acyl-carrier protein] + NADPH => Acyl carrier protein + CO2 + H2O + NADP+ + Cis-tetradec-7-enoyl-[acyl-carrier protein] (n-C14:1) | cytosol | - | (k141_101_351 and k141_128_66 and k141_128_69) or (k141_101_351 and k141_128_66 and k141_128_67 and k141_128_69) | -
KAS13: B-ketoacyl synthetase (octadecanoate) | Acetyl-CoA + 23 H+ + 8 Malonyl CoA + 16 NADPH => 8 CO2 + 9 CoA + 7 H2O + 16 NADP+ + Octadecanoate (n-C18:0) | cytosol | 2.3.1.41 | (k141_128_65 and k141_128_66 and k141_128_67 and k141_128_69 and k141_37_126) or (k141_101_351 and k141_128_65 and k141_128_66 and k141_128_67 and k141_128_69 and k141_41_351) | -
KAS17: B-ketoacyl synthetase (n-C18:1) | Acetyl-CoA + 22 H+ + 8 Malonyl CoA + 15 NADPH => 8 CO2 + 9 CoA + 7 H2O + 15 NADP+ + Octadecenoate (n-C18:1) | cytosol | - | (k141_128_65 and k141_128_66 and k141_128_67 and k141_128_69 and k141_37_126) or (k141_101_351 and k141_128_65 and k141_128_66 and k141_128_67 and k141_128_69 and k141_41_351) | -
KAS7: B-ketoacyl synthetase (n-C16:1) | Acetyl-CoA + 19 H+ + 7 Malonyl CoA + 13 NADPH => 7 CO2 + 8 CoA + 6 H2O + Hexadecenoate (n-C16:1) + 13 NADP+ | cytosol | - | (k141_128_65 and k141_128_66 and k141_128_67 and k141_128_69 and k141_37_126) or (k141_101_351 and k141_128_65 and k141_128_66 and k141_128_67 and k141_128_69 and k141_41_351) | -

Genes: k141_101_351, k141_128_66, k141_128_69, k141_128_67, k141_128_65, k141_37_126, k141_41_351